A KEGG organism pathway
Organism: Pseudomonas sp. Y39-6 (Prokaryotes > Bacteria > other Gammaproteobacteria > Pseudomonas)
Projected from a reference pathway through KEGG orthologs, so not all of it need apply to this organism.

Genes
* mfd (HXW90_08435): (GenBank) transcription-repair coupling factor [K03723; EC 5.6.2.4]
* uvrA (HXW90_17850): (GenBank) excinuclease ABC subunit UvrA [K03701]
* uvrA (HXW90_28155): (GenBank) excinuclease ABC subunit UvrA [K03701]
* uvrB (HXW90_21350): (GenBank) excinuclease ABC subunit UvrB [K03702]
* uvrC (HXW90_11240): (GenBank) excinuclease ABC subunit UvrC [K03703]
* uvrD (HXW90_31070): (GenBank) DNA helicase II [K03657; EC 5.6.2.4]
* polA (HXW90_00440): (GenBank) DNA polymerase I [K02335; EC 2.7.7.7]
* ligA (HXW90_23440): (GenBank) NAD-dependent DNA ligase LigA [K01972; EC 6.5.1.2]
* ligB (HXW90_29215): (GenBank) NAD-dependent DNA ligase LigB [K01972; EC 6.5.1.2]
* HXW90_14700: ATP-dependent DNA helicase [K10844; EC 5.6.2.3]

The pathway described above: Nucleotide excision repair - Pseudomonas sp. Y39-6
KEGG pathway psyq03420
Class: Genetic Information Processing > Replication and repair
